filtered-Reactions.tbl (DriesClose/Validation-PaRMMoSaHN): factor 430 biosynthesis
Organism: an organism or community that the file does not name
3 reactions and 1 gene.

- 2 S-Adenosyl-L-methionine + UroporphyrinogenIII <=> H+ + 2 S-Adenosyl-homocysteine + Precorrin 2 in the cytosol. S-Adenosyl-L-methionine:uroporphyrin-III C-methyltransferase (EC 2.1.1.107), encoded by BCPNCO_00545. KEGG R03194; MetaNetX MNXR105137.
- S-Adenosyl-L-methionine + UroporphyrinogenIII <=> H+ + S-Adenosyl-homocysteine + Precorrin 1 in the cytosol. S-adenosyl-L-methionine:uroporphyrinogen-III C-methyltransferase (EC 2.1.1.107), encoded by BCPNCO_00545. KEGG R07237; MetaNetX MNXR110922.
- S-Adenosyl-L-methionine + Precorrin 1 <=> S-Adenosyl-homocysteine + Precorrin 2 in the cytosol. S-adenosyl-L-methionine:precorrin-1 C-methyltransferase (EC 2.1.1.107), encoded by BCPNCO_00545. KEGG R07238; MetaNetX MNXR110923.